AGORA2 Campylobacter jejuni subsp jejuni LMG 9879: Urea cycle
Organism: Campylobacter jejuni subsp jejuni LMG 9879
8 reactions and 8 genes.

1. N-acetylglutamate synthase, EC 2.3.1.1
   Acetyl-CoA + L-glutamate → N-acetyl-L-glutamate(2-) + CoA + H+  (cytosol)
   Genes: 889245.3.249_2.peg

2. Acetylornithine deacetylase, reversible, EC 3.5.1.14, 3.5.1.16
   N(2)-acetyl-L-ornithine + H2O ⇌ Acetate + Ornithine  (cytosol)
   Genes: 889245.3.251_8.peg

3. Glycine Amidinotransferase, Cytosolic, EC 2.1.4.1
   L-arginine + Glycine ⇌ guanidinoacetic acid + Ornithine  (cytosol)
   Genes: CJE120_RS04110 or WP_002851728.1

4. ornithine carbamoyltransferase, EC 2.1.3.3
   Carbamoyl phosphate + Ornithine ⇌ L-citrulline + H+ + phosphate  (cytosol)
   Genes: 889245.3.1357_21.peg

5. Ornithine Decarboxylase, EC 4.1.1.17
   H+ + Ornithine → CO2 + Putrescine  (cytosol)
   Genes: CJE120_RS04555 or WP_002858733.1

6. Spermidine Synthase, EC 2.5.1.16
   S-Adenosylmethioninamine + Putrescine → 5-Methylthioadenosine + H+ + Spermidine  (cytosol)

7. N-acetyl-g-glutamyl-phosphate reductase, EC 1.2.1.38
   2-acetamido-5-oxopentanoate + NADP+ + phosphate ⇌ N-acetyl-L-gamma-glutamyl phosphate(3-) + H+ + NADPH  (cytosol)
   Genes: 889245.3.250_5.peg

8. L-Glutamate 5-Semialdehyde Dehydratase (Spontaneous)
   L-Glutamate 5-semialdehyde → 1-Pyrroline-5-carboxylate + H2O + H+  (cytosol)

Genes: 889245.3.249_2.peg, 889245.3.251_8.peg, 889245.3.250_5.peg, CJE120_RS04110, WP_002851728.1, 889245.3.1357_21.peg, CJE120_RS04555, WP_002858733.1